GCA_013393365.1 (dienerlab/2026_strain_course): ethanol degradation I
Organism: an organism or community that the file does not name
18 reactions and 2 genes.

1. Ethanol:NAD+ oxidoreductase (rxn00543_c0), EC 1.1.1.1
   NAD + Ethanol <=> H+ + NADH + Acetaldehyde  (cytosol)
   Genes: AP022321_1_1810

2. Glycerol:NAD+ oxidoreductase (rxn00763_c0), EC 1.1.1.21
   NAD + Glycerol <=> H+ + NADH + D-Glyceraldehyde  (cytosol)
   Genes: AP022321_1_1651 or AP022321_1_1810

3. Retinol:NAD+ oxidoreductase (rxn01530_c0), EC 1.1.1.1
   NAD + Retinol <=> H+ + NADH + Retinal  (cytosol)
   Genes: AP022321_1_1810

4. (R)-Mevalonate:NAD+ oxidoreductase (rxn01608_c0), EC 1.1.1.1
   NADH + Mevaldate => NAD + Mevalonic acid  (cytosol)
   Genes: AP022321_1_1810

5. Propane-1,3-diol:NAD+ 1-oxidoreductase (rxn01710_c0), EC 1.1.1.1
   H+ + NADH + Propanal <=> NAD + Optal  (cytosol)
   Genes: AP022321_1_1810

6. Phenylethylalcohol:NAD+ oxidoreductase (rxn01902_c0), EC 1.1.1.1
   NAD + 2-phenylethanol <=> H+ + NADH + alpha-Tolualdehyde  (cytosol)
   Genes: AP022321_1_1810

7. 4-Hydroxyphenylethanol:NAD+ oxidoreductase (rxn02996_c0), EC 1.1.1.1
   NAD + Tyrosol <=> H+ + NADH + 4-Hydroxyphenylacetaldehyde  (cytosol)
   Genes: AP022321_1_1810

8. rxn03282 (rxn03282_c0), EC 1.1.1.1
   NAD + 5beta-Cholestane-3alpha,7alpha,26-triol <=> H+ + NADH + 3alpha,7alpha-Dihydroxy-5beta-cholestan-26-al  (cytosol)
   Genes: AP022321_1_1810

9. 3,4-Dihydroxyphenylethyleneglycol:NAD+ oxidoreductase (rxn03333_c0), EC 1.1.1.1
   NAD + 3,4-Dihydroxyphenylethyleneglycol <=> H+ + NADH + 3,4-Dihydroxymandelaldehyde  (cytosol)
   Genes: AP022321_1_1810

10. 3-Methylbutanol:NAD(P) oxidoreductase (rxn03955_c0), EC 1.1.1.1
   NAD + Isoamyl alcohol <=> H+ + NADH + 3-Methylbutanal  (cytosol)
   Genes: AP022321_1_1810

11. 1-hydroxymethylnaphthalene:NAD+ oxidoreductase (rxn04726_c0), EC 1.1.1.1
   NAD + 1-Naphthalenemethanol <=> H+ + NADH + 1-Naphthaldehyde  (cytosol)
   Genes: AP022321_1_1810

12. (2-naphthyl)methanol:NAD+ oxidoreductase (rxn04736_c0), EC 1.1.1.1
   NAD + (2-Naphthyl)methanol <=> H+ + NADH + 2-Naphthaldehyde  (cytosol)
   Genes: AP022321_1_1810

13. Trichloroethanol:NAD+ oxidoreductase (rxn04908_c0), EC 1.1.1.1
   H+ + NADH + Chloral hydrate => H2O + NAD + Trichloroethanol  (cytosol)
   Genes: AP022321_1_1810

14. alcophosphamide:NAD+ oxidoreductase (rxn11809_c0), EC 1.1.1.1
   H+ + NADH + Aldophosphamide <=> NAD + Alcophosphamide  (cytosol)
   Genes: AP022321_1_1810

15. 2-phenyl-1,3-propanediol monocarbamate:NAD+ oxidoreductase (rxn11834_c0), EC 1.1.1.1
   NAD + 2-Phenyl-1,3-propanediol monocarbamate <=> H+ + NADH + 3-Carbamoyl-2-phenylpropionaldehyde  (cytosol)
   Genes: AP022321_1_1810

16. 4-hydroxy-5-phenyltetrahydro-1,3-oxazin-2-one:NAD+ oxidoreductase (rxn11838_c0), EC 1.1.1.1
   NAD + 4-Hydroxy-5-phenyltetrahydro-1,3-oxazin-2-one <=> H+ + NADH + 5-Phenyl-1,3-oxazinane-2,4-dione  (cytosol)
   Genes: AP022321_1_1810

17. trans-3-Chloro-2-propene-1-ol:NAD+ oxidoreductase (rxn14054_c0), EC 1.1.1.1
   NAD + trans-3-Chloro-2-propene-1-ol <=> H+ + NADH + 3-Chloroallyl aldehyde  (cytosol)
   Genes: AP022321_1_1810

18. cis-3-Chloro-2-propene-1-ol:NAD+ oxidoreductase (rxn14089_c0), EC 1.1.1.1
   NAD + cis-3-Chloro-2-propene-1-ol <=> H+ + NADH + cis-3-Chloroallyl aldehyde  (cytosol)
   Genes: AP022321_1_1810

Genes: AP022321_1_1810, AP022321_1_1651